Dioxin degradation - Alteromonas mediterranea MED64
KEGG pathway amag00621
Organism: Alteromonas mediterranea MED64 (Prokaryotes > Bacteria > other Gammaproteobacteria > Alteromonas)
Derived from the reference map by orthology, which does not show that the pathway is active here.
Class: Metabolism > Xenobiotics biodegradation and metabolism

Reactions
- 2-Hydroxy-2,4-pentadienoate => 4-Hydroxy-2-oxopentanoate. 2-Hydroxy-2,4-pentadienoate + H2O <=> 4-Hydroxy-2-oxopentanoate (R02601, EC 4.2.1.80). Catalysed by 2-keto-4-pentenoate hydratase: I533_15630.
- 4-Hydroxy-2-oxopentanoate => Pyruvate + Acetaldehyde. Acetaldehyde + Pyruvate <=> 4-Hydroxy-2-oxopentanoate (R00750, EC 4.1.3.39). Catalysed by 4-hydroxy 2-oxovalerate aldolase: I533_16590, I533_16700.
